A KEGG organism pathway
Organism: Heliangelus exortis (tourmaline sunangel)
The steps and any description are KEGG's general ones. This genome's genes are matched to them by orthology.
Only part of this genome's gene assignments is listed here. (part 4 of 4)

Further reactions
* 3,4-Dihydroxyphenylethyleneglycol <=> 3-Methoxy-4-hydroxyphenylethyleneglycol. S-Adenosyl-L-methionine + 3,4-Dihydroxyphenylethyleneglycol <=> S-Adenosyl-L-homocysteine + 3-Methoxy-4-hydroxyphenylethyleneglycol (R04881, EC 2.1.1.6). Catalysed by catechol O-methyltransferase: COMT.
* 3,4-Dihydroxymandelate <=> 3-Methoxy-4-hydroxymandelate. S-Adenosyl-L-methionine + 3,4-Dihydroxymandelate <=> S-Adenosyl-L-homocysteine + 3-Methoxy-4-hydroxymandelate (R04887, EC 2.1.1.6). Catalysed by catechol O-methyltransferase: COMT.
* L-Noradrenaline <=> L-Normetanephrine. S-Adenosyl-L-methionine + L-Noradrenaline <=> S-Adenosyl-L-homocysteine + L-Normetanephrine (R02534, EC 2.1.1.6). Catalysed by catechol O-methyltransferase: COMT.
* UDP-alpha-D-galactose <=> Lactose. UDP-alpha-D-galactose + D-Glucose <=> UDP + Lactose (R00503, EC 2.4.1.22). Catalysed by beta-1,4-galactosyltransferase 1: B4GALT1.
* Lactose <=> alpha-D-Glucose + D-Galactose. Lactose + H2O <=> alpha-D-Glucose + D-Galactose (R01678, EC 3.2.1.23). Catalysed by beta-galactosidase: GLB1.
* Raffinose <=> Sucrose. Raffinose + H2O <=> D-Galactose + Sucrose (R01103, EC 3.2.1.22). Catalysed by alpha-galactosidase: GLA (139802793).
* Melibiose <=> D-Glucose. Melibiose + H2O <=> D-Galactose + D-Glucose (R01101, EC 3.2.1.22). Catalysed by alpha-galactosidase: GLA.
* D-Gal alpha 1->6D-Gal alpha 1->6D-Glucose <=> D-Galactose. D-Gal alpha 1->6D-Gal alpha 1->6D-Glucose + H2O <=> D-Galactose + Melibiose (R05549, EC 3.2.1.22). Catalysed by alpha-galactosidase: GLA.
* Raffinose <=> Stachyose. Stachyose + H2O <=> Raffinose + D-Galactose (R03634, EC 3.2.1.22). Catalysed by alpha-galactosidase: GLA.
* 1-Organyl-2-lyso-sn-glycero-3-phosphocholine <=> 1-Radyl-2-acyl-sn-glycero-3-phosphocholine. 1-Radyl-2-acyl-sn-glycero-3-phosphocholine + H2O <=> 1-Organyl-2-lyso-sn-glycero-3-phosphocholine + Carboxylate (R07387, EC 3.1.1.4). Catalysed by secretory phospholipase A2: PLA2G12A, PLA2G12B, LOC139803359, PLA2G10, PLA2G1B; phospholipase B1, membrane-associated: PLB1; cytosolic phospholipase A2: PLA2G4F, LOC139796517, LOC139796520, LOC139796521, LOC139796522, LOC139796523, LOC139796527, LOC139796528, LOC139796529, PLA2G4A.
* N-Acetyl-D-glucosamine 6-phosphate <=> D-Glucosamine 6-phosphate. N-Acetyl-D-glucosamine 6-phosphate + H2O <=> D-Glucosamine 6-phosphate + Acetate (R02059, EC 3.5.1.25). Catalysed by N-acetylglucosamine-6-phosphate deacetylase: AMDHD2 (139803907).
* cis-4-Hydroxy-D-proline <=> 1-Pyrroline-4-hydroxy-2-carboxylate. cis-4-Hydroxy-D-proline + Oxygen <=> 1-Pyrroline-4-hydroxy-2-carboxylate + Hydrogen peroxide (R04221, EC 1.4.3.3). Catalysed by D-amino-acid oxidase: DAO.
* Calcidiol <=> Secalciferol. Calcidiol + 2 Reduced adrenal ferredoxin + 2 H+ + Oxygen <=> Secalciferol + 2 Oxidized adrenal ferredoxin + H2O (R09516, EC 1.14.15.16). Catalysed by vitamin D3 24-hydroxylase: CYP24A1 (139803601).
* Calcitriol <=> Calcitetrol. Calcitriol + 2 Reduced adrenal ferredoxin + 2 H+ + Oxygen <=> Calcitetrol + 2 Oxidized adrenal ferredoxin + H2O (R09515, EC 1.14.15.16). Catalysed by vitamin D3 24-hydroxylase: CYP24A1.
* 1-Acylglycerol <=> 1,2-Diacyl-sn-glycerol. Acyl-CoA + 1-Acylglycerol <=> CoA + 1,2-Diacyl-sn-glycerol (R03755, EC 2.3.1.22). Catalysed by 2-acylglycerol O-acyltransferase 1: MOGAT1 (139799648).
* 1-Acylglycerol <=> 1,2-Diacyl-sn-glycerol. 2,3-Dehydroacyl-CoA + 1-Acylglycerol <=> CoA + 1,2-Diacyl-sn-glycerol (R03756, EC 2.3.1.22). Catalysed by 2-acylglycerol O-acyltransferase 1: MOGAT1.
* Lactosylceramide <=> Globotriaosylceramide. H2O + Globotriaosylceramide <=> D-Galactose + Lactosylceramide (R05961, EC 3.2.1.22). Catalysed by alpha-galactosidase: GLA.
* GM2 <=> GM1. GM1 + H2O <=> GM2 + D-Galactose (R06010, EC 3.2.1.23). Catalysed by beta-galactosidase: GLB1.
* Phosphatidylethanolamine <=> Phosphatidate. Phosphatidylethanolamine + H2O <=> Ethanolamine + Phosphatidate (R02051, EC 3.1.4.4). Catalysed by phospholipase D3/4: PLD4.
* D-Glucose 6-phosphate <=> D-Glucose. ATP + D-Glucose <=> ADP + D-Glucose 6-phosphate (R00299, EC 2.7.1.1). Catalysed by hexokinase: LOC139788831, LOC139798420, LOC139798421, HK3.
* D-Glucose 6-phosphate <=> D-Glucose. D-Glucose 6-phosphate + H2O <=> D-Glucose + Orthophosphate (R00303, EC 3.1.3.9). Catalysed by glucose-6-phosphatase: G6PC1, G6PC2.
* D-Glucose 6-phosphate <=> 1D-myo-Inositol 3-phosphate (R07324, EC 5.5.1.4). Catalysed by myo-inositol-1-phosphate synthase: ISYNA1 (139788169).
* D-Ornithine <=> 5-Amino-2-oxopentanoic acid. D-Ornithine + H2O + Oxygen <=> 5-Amino-2-oxopentanoic acid + Ammonia + Hydrogen peroxide (R02457, EC 1.4.3.3). Catalysed by D-amino-acid oxidase: DAO.
* Lactosylceramide <=> Glucosylceramide. Lactosylceramide + H2O <=> Glucosylceramide + D-Galactose (R03355, EC 3.2.1.23). Catalysed by beta-galactosidase: GLB1.
* Lactosylceramide <=> Lactosylceramide sulfate. 3'-Phosphoadenylyl sulfate + Lactosylceramide <=> Adenosine 3',5'-bisphosphate + Lactosylceramide sulfate (R12960, EC 2.8.2.11). Catalysed by galactosylceramide sulfotransferase: GAL3ST1.
* Lactosylceramide <=> Lactosylceramide sulfate. Lactosylceramide sulfate + H2O <=> Lactosylceramide + Sulfate (R12961, EC 3.1.6.8). Catalysed by arylsulfatase A: ARSA.
* Glutathione <=> Cys-Gly. Glutathione + H2O <=> Cys-Gly + L-Glutamate (R00494, EC 3.4.19.13). Catalysed by gamma-glutamyltranspeptidase / glutathione hydrolase / leukotriene-C4 hydrolase: GGT1 (139805173), GGT5 (139805174).
* Cys-Gly <=> Glycine + L-Cysteine. Cys-Gly + H2O <=> L-Cysteine + Glycine (R00899, EC 3.4.11.2). Catalysed by aminopeptidase N: ANPEP (139800683).
* Glutathione <=> (5-L-Glutamyl)-L-amino acid. Glutathione + L-Amino acid <=> Cys-Gly + (5-L-Glutamyl)-L-amino acid (R01262, EC 2.3.2.2). Catalysed by gamma-glutamyltranspeptidase / glutathione hydrolase / leukotriene-C4 hydrolase: GGT1, GGT5.
* (5-L-Glutamyl)-L-amino acid <=> 5-Oxoproline. (5-L-Glutamyl)-L-amino acid <=> 5-Oxoproline + L-Amino acid (R03749, EC 4.3.2.9). Catalysed by gamma-glutamylcyclotransferase: GGCT.
* Glutathione <=> R-S-Glutathione. RX + Glutathione <=> Halide + R-S-Glutathione (R03522, EC 2.5.1.18). Catalysed by prostaglandin-H2 D-isomerase / glutathione transferase: HPGDS (139795780); glutathione S-transferase kappa 1: GSTK1 (139805089).
* R-S-Glutathione <=> R-S-Cysteinylglycine. R-S-Glutathione + H2O <=> R-S-Cysteinylglycine + L-Glutamate (R03916, EC 2.3.2.2). Catalysed by gamma-glutamyltranspeptidase / glutathione hydrolase / leukotriene-C4 hydrolase: GGT1, GGT5.
* R-S-Cysteinylglycine <=> S-Substituted L-cysteine. R-S-Cysteinylglycine + H2O <=> S-Substituted L-cysteine + Glycine (R04951, EC 3.4.11.2). Catalysed by aminopeptidase N: ANPEP.
* Glutathione disulfide <=> Glutathione. 2 Glutathione + NADP+ <=> Glutathione disulfide + NADPH + H+ (R00115, EC 1.8.1.7). Catalysed by glutathione reductase (NADPH): GSR (139796208).
* Glutathione <=> 5-Oxoproline + Cys-Gly. Glutathione <=> Cys-Gly + 5-Oxoproline (R11861, EC 4.3.2.7). Catalysed by glutathione-specific gamma-glutamylcyclotransferase: CHAC2 (139794614), CHAC1 (139796558).
* Glutathione disulfide <=> Glutathione. Hydrogen peroxide + 2 Glutathione <=> Glutathione disulfide + 2 H2O (R00274, EC 1.11.1.9). Catalysed by glutathione peroxidase: GPX8 (139789639), GPX7 (139798935), GPX1 (139801505), GPX3 (139802935), GPX2 (139804649).
* Glutathione disulfide <=> Glutathione. Insulin + 2 Glutathione <=> Reduced insulin + Glutathione disulfide (R02824, EC 1.8.4.2). Catalysed by protein-disulfide reductase (glutathione): TXNDC12 (139798946).
* Glutathione disulfide <=> Glutathione. Protein dithiol + Glutathione disulfide <=> Protein disulfide + 2 Glutathione (R03915, EC 1.8.4.2). Catalysed by protein-disulfide reductase (glutathione): TXNDC12.
* Lc4Cer <=> 3'-isoLM1. CMP-N-acetylneuraminate + Lc4Cer <=> CMP + 3'-isoLM1 (R06153, EC 2.4.3.6). Catalysed by N-acetyllactosaminide alpha-2,3-sialyltransferase (sialyltransferase 6): ST3GAL3 (139799039).
* nLc5Cer <=> nLc6Cer. UDP-D-galactose + nLc5Cer <=> UDP + nLc6Cer (R06033, EC 2.4.1.-). Catalysed by beta-1,4-galactosyltransferase 1: B4GALT1.
* P1,P3-Bis(5'-adenosyl) triphosphate <=> ADP. P1,P3-Bis(5'-adenosyl) triphosphate + H2O <=> ADP + AMP (R00187, EC 3.6.1.29). Catalysed by bis(5'-adenosyl)-triphosphatase: FHIT (139801655); ectonucleotide pyrophosphatase/phosphodiesterase family member 4: ENPP4 (139795303).
* L-Asparagine <=> L-Aspartate. L-Asparagine + H2O <=> L-Aspartate + Ammonia (R00485, EC 3.5.1.1). Catalysed by L-asparaginase / beta-aspartyl-peptidase: ASRGL1 (139795079).
* Ethanol <=> Acetaldehyde. Ethanol + NADP+ <=> Acetaldehyde + NADPH + H+ (R00746, EC 1.1.1.2). Catalysed by alcohol dehydrogenase (NADP+): AKR1A1.
* ADP-ribose <=> D-Ribose 5-phosphate. ADP-ribose + H2O <=> AMP + D-Ribose 5-phosphate (R01054, EC 3.6.1.13). Catalysed by ADP-ribose diphosphatase / 8-oxo-dGDP phosphatase / ADP-D-ribose pyrophosphorylase: NUDT5 (139791642).
* Acyl-[acyl-carrier protein] <=> trans-2,3-Dehydroacyl-[acyl-carrier protein]. Acyl-[acyl-carrier protein] + NADP+ <=> trans-2,3-Dehydroacyl-[acyl-carrier protein] + NADPH + H+ (R01404, EC 1.3.1.-). Catalysed by fatty acid synthase, animal type: FASN; mitochondrial enoyl-[acyl-carrier protein] reductase / trans-2-enoyl-CoA reductase: MECR.
* Deoxycytidine <=> dCMP. dCMP + H2O <=> Deoxycytidine + Orthophosphate (R01664, EC 3.1.3.5). Catalysed by 5'-nucleotidase: LOC139788916, NT5C1B, NT5C2, NT5M, LOC139804528, NT5C, NT5C1A.
* Butanoic acid <=> Butanoyl-CoA. ATP + Butanoic acid + CoA <=> AMP + Diphosphate + Butanoyl-CoA (R01176, EC 6.2.1.2). Catalysed by medium-chain acyl-CoA synthetase: LOC139803819 (139803819), LOC139803820 (139803820), LOC139803916 (139803916).
* Pyridoxal <=> 4-Pyridoxate. Pyridoxal + Oxygen + H2O <=> 4-Pyridoxate + Hydrogen peroxide (R01709, EC 1.2.3.1). Catalysed by aldehyde oxidase: AOX1.
* D-Glucosamine <=> D-Glucosamine 6-phosphate. ATP + D-Glucosamine <=> ADP + D-Glucosamine 6-phosphate (R01961, EC 2.7.1.1). Catalysed by hexokinase: LOC139788831, LOC139798420, LOC139798421, HK3.
* Imidazole-4-acetaldehyde <=> Imidazole-4-acetate. Imidazole-4-acetaldehyde + NAD+ + H2O <=> Imidazole-4-acetate + NADH + H+ (R04065, EC 1.2.1.3). Catalysed by aldehyde dehydrogenase family 9 member A1: ALDH9A1.
* 5alpha-Pregnane-3,20-dione <=> Progesterone. 5alpha-Pregnane-3,20-dione + NADP+ <=> Progesterone + NADPH + H+ (R02208, EC 1.3.1.22). Catalysed by 3-oxo-5-alpha-steroid 4-dehydrogenase 3 / polyprenol reductase: SRD5A3.
* Prostaglandin H2 <=> Prostaglandin G2. Prostaglandin H2 + Acceptor + H2O <=> Prostaglandin G2 + Reduced acceptor (R00073, EC 1.14.99.1). Catalysed by prostaglandin-endoperoxide synthase 1: PTGS1 (139806358); prostaglandin-endoperoxide synthase 2: PTGS2 (139799270).
* Prostaglandin G2 <=> Arachidonate. Arachidonate + 2 Oxygen <=> Prostaglandin G2 (R01590, EC 1.14.99.1). Catalysed by prostaglandin-endoperoxide synthase 1: PTGS1; prostaglandin-endoperoxide synthase 2: PTGS2.
* Arachidonate <=> Phosphatidylcholine. Phosphatidylcholine + H2O <=> 1-Acyl-sn-glycero-3-phosphocholine + Arachidonate (R01317, EC 3.1.1.4). Catalysed by secretory phospholipase A2: PLA2G12A, PLA2G12B, LOC139803359, PLA2G10, PLA2G1B; phospholipase B1, membrane-associated: PLB1; cytosolic phospholipase A2: PLA2G4F, LOC139796517, LOC139796520, LOC139796521, LOC139796522, LOC139796523, LOC139796527, LOC139796528, LOC139796529, PLA2G4A.
* Prostaglandin D2 <=> Prostaglandin H2. Prostaglandin H2 <=> Prostaglandin D2 (R02266, EC 5.3.99.2). Catalysed by prostaglandin-H2 D-isomerase / glutathione transferase: HPGDS.
* Nicotinamide-beta-riboside <=> Nicotinamide D-ribonucleotide. Nicotinamide D-ribonucleotide + H2O <=> Nicotinamide-beta-riboside + Orthophosphate (R02323, EC 3.1.3.5). Catalysed by 5'-nucleotidase: LOC139788916, NT5C1B, NT5C2, NT5M, LOC139804528, NT5C, NT5C1A.
* Nicotinamide D-ribonucleotide <=> NAD+. NAD+ + H2O <=> AMP + Nicotinamide D-ribonucleotide (R00103, EC 3.6.1.22, 3.6.1.9). Catalysed by ectonucleotide pyrophosphatase/phosphodiesterase family member 1/3: ENPP1, ENPP3; NAD+ diphosphatase: NUDT12, NUDT13.
* Deoxycytidine <=> Deoxyuridine. Deoxycytidine + H2O <=> Deoxyuridine + Ammonia (R02485, EC 3.5.4.5). Catalysed by cytidine deaminase: CDA.
* Deoxyuridine <=> dUMP. dUMP + H2O <=> Deoxyuridine + Orthophosphate (R02102, EC 3.1.3.5). Catalysed by 5'-nucleotidase: LOC139788916, NT5C1B, NT5C2, NT5M, LOC139804528, NT5C, NT5C1A.
* Deoxyuridine <=> Uracil. Deoxyuridine + Orthophosphate <=> Uracil + 2-Deoxy-D-ribose 1-phosphate (R02484, EC 2.4.2.3). Catalysed by uridine phosphorylase: UPP1.
* (R)-Lactaldehyde <=> Methylglyoxal. (R)-Lactaldehyde + NAD+ <=> Methylglyoxal + NADH + H+ (R02527, EC 1.1.1.79). Catalysed by glyoxylate/hydroxypyruvate reductase: GRHPR.
* N-Trimethyl-2-aminoethylphosphonate <=> CMP-N-trimethyl-2-aminoethylphosphonate. CTP + N-Trimethyl-2-aminoethylphosphonate <=> Diphosphate + CMP-N-trimethyl-2-aminoethylphosphonate (R02590, EC 2.7.7.15). Catalysed by choline-phosphate cytidylyltransferase: PCYT1B, PCYT1A.
* Pantetheine <=> Pantothenate. Pantetheine + H2O <=> Pantothenate + Cysteamine (R02973, EC 3.5.1.92). Catalysed by pantetheine hydrolase: LOC139794790 (139794790), LOC139794791 (139794791).
* Leukotriene B4 <=> Leukotriene A4. Leukotriene A4 + H2O <=> Leukotriene B4 (R03057, EC 3.3.2.6). Catalysed by leukotriene-A4 hydrolase: LTA4H (139805759).
* 4-Trimethylammoniobutanal <=> 4-Trimethylammoniobutanoate. 4-Trimethylammoniobutanal + NAD+ + H2O <=> 4-Trimethylammoniobutanoate + NADH + H+ (R03283, EC 1.2.1.3, 1.2.1.47). Catalysed by aldehyde dehydrogenase family 9 member A1: ALDH9A1.
* Protein lysine <=> Procollagen 5-hydroxy-L-lysine. Protein lysine + 2-Oxoglutarate + Oxygen <=> Procollagen 5-hydroxy-L-lysine + Succinate + CO2 (R03376, EC 1.14.11.4). Catalysed by procollagen-lysine,2-oxoglutarate 5-dioxygenase 2: PLOD2 (139799805).
* 1-(1-Alkenyl)-sn-glycero-3-phosphoethanolamine <=> sn-Glycero-3-phosphoethanolamine. 1-(1-Alkenyl)-sn-glycero-3-phosphoethanolamine + H2O <=> Aldehyde + sn-Glycero-3-phosphoethanolamine (R03415, EC 3.3.2.2). Catalysed by alkenylglycerophosphocholine hydrolase: TMEM86A (139804420).
* N6,N6,N6-Trimethyl-L-lysine <=> (3S)-3-Hydroxy-N6,N6,N6-trimethyl-L-lysine. N6,N6,N6-Trimethyl-L-lysine + 2-Oxoglutarate + Oxygen <=> (3S)-3-Hydroxy-N6,N6,N6-trimethyl-L-lysine + Succinate + CO2 (R03451, EC 1.14.11.8). Catalysed by trimethyllysine dioxygenase: TMLHE (139802575).
* 1D-myo-Inositol 3,4,5,6-tetrakisphosphate <=> 1D-myo-Inositol 1,3,4,5,6-pentakisphosphate. ATP + 1D-myo-Inositol 3,4,5,6-tetrakisphosphate <=> ADP + 1D-myo-Inositol 1,3,4,5,6-pentakisphosphate (R03479, EC 2.7.1.134). Catalysed by inositol-1,3,4-trisphosphate 5/6-kinase / inositol-tetrakisphosphate 1-kinase: ITPK1.
* Carbamate <=> Carbamoyl phosphate. ATP + Carbamate <=> ADP + Carbamoyl phosphate (R01395, EC 6.3.5.5). Catalysed by carbamoyl-phosphate synthase / aspartate carbamoyltransferase / dihydroorotase: CAD.
* L-Selenocysteine <=> L-Alanine + Hydrogen selenide. L-Selenocysteine + Reduced acceptor <=> Hydrogen selenide + L-Alanine + Acceptor (R03599, EC 4.4.1.16). Catalysed by selenocysteine lyase: SCLY (139799707).
* Selenophosphoric acid <=> L-Selenocysteinyl-tRNA(Sec). O-Phosphoseryl-tRNA(Sec) + Selenophosphoric acid + H2O <=> L-Selenocysteinyl-tRNA(Sec) + 2 Orthophosphate (R08224, EC 2.9.1.2). Catalysed by O-phospho-L-seryl-tRNASec:L-selenocysteinyl-tRNA synthase: SEPSECS (139796125).
* Linoleate <=> Phosphatidylcholine. Phosphatidylcholine + H2O <=> 1-Acyl-sn-glycero-3-phosphocholine + Linoleate (R07064, EC 3.1.1.4). Catalysed by secretory phospholipase A2: PLA2G12A, PLA2G12B, LOC139803359, PLA2G10, PLA2G1B; phospholipase B1, membrane-associated: PLB1; cytosolic phospholipase A2: PLA2G4F, LOC139796517, LOC139796520, LOC139796521, LOC139796522, LOC139796523, LOC139796527, LOC139796528, LOC139796529, PLA2G4A.
* Glutaminyl-tRNA <=> L-Glutamine. ATP + L-Glutamine + tRNA(Gln) <=> AMP + Diphosphate + Glutaminyl-tRNA (R03652, EC 6.1.1.18). Catalysed by glutaminyl-tRNA synthetase: QARS1 (139801607).
* 5,6-Dihydroxyindole-2-carboxylate <=> 5,6-Indolequinone-2-carboxylic acid. 2 5,6-Dihydroxyindole-2-carboxylate + Oxygen <=> 2 5,6-Indolequinone-2-carboxylic acid + 2 H2O (R08965, EC 1.14.18.-). Catalysed by tyrosinase-related protein 1: TYRP1 (139789821).
* Aminoacetone <=> Methylglyoxal. Aminoacetone + H2O + Oxygen <=> Methylglyoxal + Ammonia + Hydrogen peroxide (R02529, EC 1.4.3.21). Catalysed by primary-amine oxidase: LOC139788614, LOC139788615.
* Tryparedoxin <=> Tryparedoxin disulfide. 2'-Deoxyribonucleoside diphosphate + Tryparedoxin disulfide + H2O <=> Ribonucleoside diphosphate + Tryparedoxin (R08363, EC 1.17.4.1). Catalysed by ribonucleoside-diphosphate reductase subunit M2: RRM2B, RRM2.
* Protein lysine <=> Protein N6-methyl-L-lysine. Protein lysine + S-Adenosyl-L-methionine <=> Protein N6-methyl-L-lysine + S-Adenosyl-L-homocysteine (R03875, EC 2.1.1.354, 2.1.1.355, 2.1.1.357, 2.1.1.367). Catalysed by [histone H3]-lysine4 N-trimethyltransferase MLL1: KMT2A (139787576); [histone H3]-lysine4 N-trimethyltransferase MLL5: KMT2E (139791586); [histone H3]-lysine9 N-trimethyltransferase PRDM2: PRDM2 (139806778); [histone H3]-lysine36 N-dimethyltransferase NSD1: NSD1 (139803027); [histone H3]-lysine9 N-methyltransferase: PRDM16 (139806750).
* Protein N6-methyl-L-lysine <=> Protein N6,N6-dimethyl-L-lysine. S-Adenosyl-L-methionine + Protein N6-methyl-L-lysine <=> S-Adenosyl-L-homocysteine + Protein N6,N6-dimethyl-L-lysine (R04866, EC 2.1.1.354, 2.1.1.355, 2.1.1.357). Catalysed by [histone H3]-lysine4 N-trimethyltransferase MLL1: KMT2A; [histone H3]-lysine4 N-trimethyltransferase MLL5: KMT2E; [histone H3]-lysine9 N-trimethyltransferase PRDM2: PRDM2; [histone H3]-lysine36 N-dimethyltransferase NSD1: NSD1.
* Protein N6,N6-dimethyl-L-lysine <=> Protein N6,N6,N6-trimethyl-L-lysine. S-Adenosyl-L-methionine + Protein N6,N6-dimethyl-L-lysine <=> S-Adenosyl-L-homocysteine + Protein N6,N6,N6-trimethyl-L-lysine (R04867, EC 2.1.1.354, 2.1.1.355). Catalysed by [histone H3]-lysine4 N-trimethyltransferase MLL1: KMT2A; [histone H3]-lysine4 N-trimethyltransferase MLL5: KMT2E; [histone H3]-lysine9 N-trimethyltransferase PRDM2: PRDM2; [histone H3]-lysine36 N-dimethyltransferase NSD1: NSD1.
* Glutaminyl-tRNA <=> L-Glutamyl-tRNA(Gln). Glutaminyl-tRNA + L-Glutamate + Orthophosphate + ADP <=> L-Glutamyl-tRNA(Gln) + L-Glutamine + ATP + H2O (R03905, EC 6.3.5.7). Catalysed by aspartyl-tRNA(Asn)/glutamyl-tRNA(Gln) amidotransferase subunit B: GATB (139795826).
* 3-Hydroxyisovaleryl-CoA <=> 3-Methylcrotonyl-CoA. 3-Hydroxyisovaleryl-CoA <=> 3-Methylcrotonyl-CoA + H2O (R04137, EC 4.2.1.17). Catalysed by enoyl-CoA hydratase / 3-hydroxyacyl-CoA dehydrogenase / 3,2-trans-enoyl-CoA isomerase: EHHADH; enoyl-CoA hydratase / long-chain 3-hydroxyacyl-CoA dehydrogenase: HADHA.
* 2-Acyl-1-alkyl-sn-glycero-3-phosphate <=> 1-Alkyl-2-acylglycerol. 2-Acyl-1-alkyl-sn-glycero-3-phosphate + H2O <=> 1-Alkyl-2-acylglycerol + Orthophosphate (R04162, EC 3.1.3.4). Catalysed by phospholipid phosphatase: PLPP2, PLPP1, PLPP3.
* alpha-D-Galactosyl-(1->4)-beta-D-galactosyl-(1->4)-beta-D-glucosyl-(1<->1)-ceramide <=> Lactosylceramide. alpha-D-Galactosyl-(1->4)-beta-D-galactosyl-(1->4)-beta-D-glucosyl-(1<->1)-ceramide + H2O <=> D-Galactose + Lactosylceramide (R03618, EC 3.2.1.22). Catalysed by alpha-galactosidase: GLA.
* (2S,3S)-3-Hydroxy-2-methylbutanoyl-CoA <=> 2-Methylacetoacetyl-CoA. (2S,3S)-3-Hydroxy-2-methylbutanoyl-CoA + NAD+ <=> 2-Methylacetoacetyl-CoA + NADH + H+ (R04203, EC 1.1.1.35). Catalysed by enoyl-CoA hydratase / 3-hydroxyacyl-CoA dehydrogenase / 3,2-trans-enoyl-CoA isomerase: EHHADH.
* (2S,3S)-3-Hydroxy-2-methylbutanoyl-CoA <=> 2-Methylbut-2-enoyl-CoA. (2S,3S)-3-Hydroxy-2-methylbutanoyl-CoA <=> 2-Methylbut-2-enoyl-CoA + H2O (R04204, EC 4.2.1.17). Catalysed by enoyl-CoA hydratase / 3-hydroxyacyl-CoA dehydrogenase / 3,2-trans-enoyl-CoA isomerase: EHHADH; enoyl-CoA hydratase / long-chain 3-hydroxyacyl-CoA dehydrogenase: HADHA.
* 2-Methylbut-2-enoyl-CoA <=> (S)-2-Methylbutanoyl-CoA. (S)-2-Methylbutanoyl-CoA + Acceptor <=> 2-Methylbut-2-enoyl-CoA + Reduced acceptor (R03172, EC 1.3.8.7). Catalysed by acyl-CoA dehydrogenase: ACADM.
* 2-Aminoethylphosphonate <=> CMP-2-aminoethylphosphonate. CTP + 2-Aminoethylphosphonate <=> Diphosphate + CMP-2-aminoethylphosphonate (R04247, EC 2.7.7.14). Catalysed by ethanolamine-phosphate cytidylyltransferase: PCYT2.
* O-1-Alk-1-enyl-2-acyl-sn-glycero-3-phosphoethanolamine <=> 2-Acyl-1-(1-alkenyl)-sn-glycero-3-phosphate. O-1-Alk-1-enyl-2-acyl-sn-glycero-3-phosphoethanolamine + H2O <=> 2-Acyl-1-(1-alkenyl)-sn-glycero-3-phosphate + Ethanolamine (R07385, EC 3.1.4.4). Catalysed by phospholipase D3/4: PLD4.
* Phosphatidylinositol-3,4,5-trisphosphate <=> 1-Phosphatidyl-D-myo-inositol 4,5-bisphosphate. Phosphatidylinositol-3,4,5-trisphosphate + H2O <=> 1-Phosphatidyl-D-myo-inositol 4,5-bisphosphate + Orthophosphate (R04513, EC 3.1.3.67). Catalysed by phosphatidylinositol-3,4,5-trisphosphate 3-phosphatase and dual-specificity protein phosphatase PTEN: PTEN.
* Phosphatidylinositol-3,4,5-trisphosphate <=> 1-Phosphatidyl-D-myo-inositol 4,5-bisphosphate. ATP + 1-Phosphatidyl-D-myo-inositol 4,5-bisphosphate <=> ADP + Phosphatidylinositol-3,4,5-trisphosphate (R04545, EC 2.7.1.153). Catalysed by phosphatidylinositol-4,5-bisphosphate 3-kinase catalytic subunit alpha/beta/delta: PIK3CB (139799682), PIK3CA (139799986), PIK3CD (139806938).
* D-Galactosyl-N-acetyl-D-galactosaminyl-(N-acetylneuraminyl)-D-galactosyl-D-glucosylceramide <=> N-Acetyl-D-galactosaminyl-(N-acetylneuraminyl)-D-galactosyl-D-glucosylceramide. D-Galactosyl-N-acetyl-D-galactosaminyl-(N-acetylneuraminyl)-D-galactosyl-D-glucosylceramide + H2O <=> N-Acetyl-D-galactosaminyl-(N-acetylneuraminyl)-D-galactosyl-D-glucosylceramide + D-Galactose (R04633, EC 3.2.1.23). Catalysed by beta-galactosidase: GLB1.
* 5-Hydroxyindoleacetaldehyde <=> 5-Hydroxyindoleacetate. 5-Hydroxyindoleacetaldehyde + NAD+ + H2O <=> 5-Hydroxyindoleacetate + H+ + NADH (R04903, EC 1.2.1.3). Catalysed by aldehyde dehydrogenase family 9 member A1: ALDH9A1.
* 5-Hydroxyindoleacetaldehyde <=> 5-Hydroxyindoleacetate. 5-Hydroxyindoleacetaldehyde + Oxygen + H2O <=> 5-Hydroxyindoleacetate + Hydrogen peroxide (R04904, EC 1.2.3.1). Catalysed by aldehyde oxidase: AOX1.
* Se-Methyl-L-selenocysteine <=> Methaneselenol. Se-Methyl-L-selenocysteine + H2O <=> Pyruvate + Ammonia + Methaneselenol (R09366, EC 4.4.1.13). Catalysed by kynurenine---oxoglutarate transaminase / cysteine-S-conjugate beta-lyase / glutamine---phenylpyruvate transaminase: KYAT3, KYAT1.
* L-Selenocystathionine <=> Selenohomocysteine. L-Selenocystathionine + H2O <=> Selenohomocysteine + Ammonia + Pyruvate (R04941, EC 4.4.1.13). Catalysed by kynurenine---oxoglutarate transaminase / cysteine-S-conjugate beta-lyase / glutamine---phenylpyruvate transaminase: KYAT3, KYAT1.
* GA1 <=> GA2. GA1 + H2O <=> GA2 + D-Galactose (R05112, EC 3.2.1.23). Catalysed by beta-galactosidase: GLB1.
* GD1a <=> GM1b. CMP-N-acetylneuraminate + GM1b <=> CMP + GD1a (R05959, EC 2.4.3.7). Catalysed by N-acetylgalactosaminide alpha-2,6-sialyltransferase (sialyltransferase 7D): ST6GALNAC4.
* 20-HETE <=> Arachidonate. Arachidonate + [Reduced NADPH---hemoprotein reductase] + Oxygen <=> 20-HETE + [Oxidized NADPH---hemoprotein reductase] + H2O (R07041, EC 1.14.14.80). Catalysed by long-chain fatty acid omega-monooxygenase: CYP2U1 (139795706).
* 19(S)-HETE <=> Arachidonate. Arachidonate + [Reduced NADPH---hemoprotein reductase] + Oxygen <=> 19(S)-HETE + [Oxidized NADPH---hemoprotein reductase] + H2O (R07046, EC 1.14.14.80). Catalysed by long-chain fatty acid omega-monooxygenase: CYP2U1.
* 1-(1-Alkenyl)-sn-glycero-3-phosphoethanolamine <=> O-1-Alk-1-enyl-2-acyl-sn-glycero-3-phosphoethanolamine. O-1-Alk-1-enyl-2-acyl-sn-glycero-3-phosphoethanolamine + H2O <=> 1-(1-Alkenyl)-sn-glycero-3-phosphoethanolamine + Carboxylate (R07379, EC 3.1.1.4). Catalysed by secretory phospholipase A2: PLA2G12A, PLA2G12B, LOC139803359, PLA2G10, PLA2G1B; phospholipase B1, membrane-associated: PLB1; cytosolic phospholipase A2: PLA2G4F, LOC139796517, LOC139796520, LOC139796521, LOC139796522, LOC139796523, LOC139796527, LOC139796528, LOC139796529, PLA2G4A.
* 1-(1-Alkenyl)-sn-glycero-3-phosphoethanolamine <=> 1-(1-Alkenyl)-sn-glycerol. 1-(1-Alkenyl)-sn-glycero-3-phosphoethanolamine + H2O <=> 1-(1-Alkenyl)-sn-glycerol + Ethanolamine phosphate (R07380, EC 3.1.4.-). Catalysed by ectonucleotide pyrophosphatase/phosphodiesterase family member 6: ENPP6 (139795947).
* 1-(1-Alkenyl)-sn-glycero-3-phosphoethanolamine <=> 1-(1-Alkenyl)-sn-glycero-3-phosphate. 1-(1-Alkenyl)-sn-glycero-3-phosphoethanolamine + H2O <=> 1-(1-Alkenyl)-sn-glycero-3-phosphate + Ethanolamine (R07388, EC 3.1.4.39). Catalysed by ectonucleotide pyrophosphatase/phosphodiesterase family member 2: ENPP2 (139793496); lysophospholipase D: GDPD1 (139806214).
* 9-cis-Retinal <=> 9-cis-Retinoic acid. 9-cis-Retinal + Oxygen + H2O <=> 9-cis-Retinoic acid + Hydrogen peroxide (R08384, EC 1.2.3.1). Catalysed by aldehyde oxidase: AOX1.
* 9-cis-Retinal <=> 9-cis-Retinoic acid. 9-cis-Retinal + NAD+ + H2O <=> 9-cis-Retinoic acid + NADH + H+ (R08385, EC 1.2.1.36). Catalysed by retinal dehydrogenase: ALDH1A1, ALDH1A3, ALDH1A2.
* Links Long-chain acyl-CoA and CoA. Long-chain acyl-CoA + H2O <=> Long-chain fatty acid + CoA (R09450, EC 3.1.2.2). Catalysed by acyl-coenzyme A thioesterase 7: ACOT7.
* Phosphatidylinositol-3,4,5-trisphosphate <=> 1-Phosphatidyl-1D-myo-inositol 3,4-bisphosphate. Phosphatidylinositol-3,4,5-trisphosphate + H2O <=> 1-Phosphatidyl-1D-myo-inositol 3,4-bisphosphate + Orthophosphate (R09827, EC 3.1.3.36). Catalysed by inositol polyphosphate 5-phosphatase INPP5E: INPP5E; synaptojanin: SYNJ2, SYNJ1.
* Leukotriene C4 <=> Leukotriene D4. Leukotriene C4 + H2O <=> Leukotriene D4 + L-Glutamate (R09875, EC 3.4.19.14). Catalysed by gamma-glutamyltranspeptidase / glutathione hydrolase / leukotriene-C4 hydrolase: GGT1, GGT5.
* N-Acetylaspartylglutamylglutamate <=> N-Acetylaspartylglutamate. N-Acetylaspartylglutamylglutamate + H2O <=> N-Acetylaspartylglutamate + L-Glutamate (R10688, EC 3.4.17.21). Catalysed by glutamate carboxypeptidase II (folate hydrolase 1): LOC139791340 (139791340).
* N-Acetylaspartylglutamate <=> N-Acetyl-L-aspartate. N-Acetylaspartylglutamate + H2O <=> N-Acetyl-L-aspartate + L-Glutamate (R10687, EC 3.4.17.21). Catalysed by glutamate carboxypeptidase II (folate hydrolase 1): LOC139791340.
* 1-Phosphatidyl-1D-myo-inositol 3,5-bisphosphate <=> 1-Phosphatidyl-1D-myo-inositol 5-phosphate. 1-Phosphatidyl-1D-myo-inositol 3,5-bisphosphate + H2O <=> 1-Phosphatidyl-1D-myo-inositol 5-phosphate + Orthophosphate (R10928, EC 3.1.3.95). Catalysed by myotubularin-related protein 1/2: MTMR2 (139791591), MTMR1 (139802696); myotubularin-related protein 14: MTMR14 (139801614).
* 1-Phosphatidyl-1D-myo-inositol 5-phosphate <=> 1-Phosphatidyl-D-myo-inositol 4,5-bisphosphate. ATP + 1-Phosphatidyl-1D-myo-inositol 5-phosphate <=> ADP + 1-Phosphatidyl-D-myo-inositol 4,5-bisphosphate (R05803, EC 2.7.1.149). Catalysed by 1-phosphatidylinositol-5-phosphate 4-kinase: PIP4K2B (139788660), PIP4K2A (139792141).
* 1-Phosphatidyl-1D-myo-inositol 3,5-bisphosphate <=> 1-Phosphatidyl-1D-myo-inositol 3-phosphate. 1-Phosphatidyl-1D-myo-inositol 3,5-bisphosphate + H2O <=> 1-Phosphatidyl-1D-myo-inositol 3-phosphate + Orthophosphate (R12124, EC 3.1.3.-). Catalysed by phosphatidylinositol 3,5-bisphosphate 5-phosphatase: FIG4 (139794902).
* Polyprenol <=> Dolichol. Dolichol + NADP+ <=> Polyprenol + NADPH + H+ (R12299, EC 1.3.1.94). Catalysed by 3-oxo-5-alpha-steroid 4-dehydrogenase 3 / polyprenol reductase: SRD5A3.
* Dolichal <=> ditrans,polycis-Polyprenal. Dolichal + NADP+ <=> ditrans,polycis-Polyprenal + NADPH + H+ (R13444, EC 1.3.1.94). Catalysed by 3-oxo-5-alpha-steroid 4-dehydrogenase 3 / polyprenol reductase: SRD5A3.
* C22966 <=> C22967. C22966 + H2O <=> C22967 + Unsaturated fatty acid (R13395, EC 3.1.1.-). Catalysed by post-GPI attachment to proteins factor 3: PGAP3.
* (GlcN)1 (Man)3 (EtN)2 (P)2 (protein)1 (Ino-P)1 <=> (GalNAc)1 (GlcN)1 (Man)3 (EtN)2 (P)2 (protein)1 (Ino-P)1. UDP-N-acetyl-D-galactosamine + G13046 <=> UDP + G13350 (R13390). Catalysed by post-GPI attachment to proteins factor 4: PGAP4 (139789919).
* Acyl-[acyl-carrier protein] + Malonyl-[acyl-carrier protein] <=> 3-Oxoacyl-[acyl-carrier protein] + CO2 + Acyl-carrier protein (R02768, EC 2.3.1.179). Catalysed by 3-oxoacyl-[acyl-carrier-protein] synthase II: OXSM.

Other genes on the map
* UQCRH (139798990): ubiquinol-cytochrome c reductase subunit 6 [K00416]
* UQCRQ (139803087): ubiquinol-cytochrome c reductase subunit 8 [K00418]
* UQCR10 (139804970): ubiquinol-cytochrome c reductase subunit 9 [K00419]
* SCD5 (139800468): stearoyl-CoA desaturase (Delta-9 desaturase) [K00507; EC 1.14.19.1]
* ATP4A (139790662): H+/K+-exchanging ATPase subunit alpha [K01542; EC 7.2.2.19]
* ATP4B (139789737): H+/K+-exchanging ATPase subunit beta [K01543; EC 7.2.2.19]
* ATP12A (139807791): non-gastric H+/K+-exchanging ATPase [K01544; EC 7.2.2.19]
* ATP5PB (139807511): F-type H+-transporting ATPase subunit b [K02127]
* ATP5ME (139789838): F-type H+-transporting ATPase subunit e [K02129]
* ATP5F1A (139790098): F-type H+-transporting ATPase subunit alpha [K02132]
* ATP5F1B (139789052): F-type H+-transporting ATPase subunit beta [K02133; EC 7.1.2.2]
* ATP5F1D (139788272): F-type H+-transporting ATPase subunit delta [K02134]
* ATP5F1E (139803733): F-type H+-transporting ATPase subunit epsilon [K02135]
* ATP5F1C (139791660): F-type H+-transporting ATPase subunit gamma [K02136]
* ATP5PD (139805532): F-type H+-transporting ATPase subunit d [K02138]
* ATP6V1H (139793200): V-type H+-transporting ATPase subunit H [K02144]
* ATP6V1B2 (139788750): V-type H+-transporting ATPase subunit B [K02147]
* ATP6V1B1 (139800298): V-type H+-transporting ATPase subunit B [K02147]
* ATP6V1E1 (139807020): V-type H+-transporting ATPase subunit E [K02150]
* ATP6V0E2 (139798249): V-type H+-transporting ATPase subunit e [K02153]
* ATP6V0E1 (139802897): V-type H+-transporting ATPase subunit e [K02153]
* ATP6V0A4 (139788069): V-type H+-transporting ATPase subunit a [K02154]
* ATP6V0A1 (139788439): V-type H+-transporting ATPase subunit a [K02154]
* TCIRG1 (139804494): V-type H+-transporting ATPase subunit a [K02154]
* ATP6V0A2 (139805068): V-type H+-transporting ATPase subunit a [K02154]
* COX6C (139793413): cytochrome c oxidase subunit 6c [K02268]
* COX7B (139802537): cytochrome c oxidase subunit 7b [K02271]
* COX7C (139789857): cytochrome c oxidase subunit 7c [K02272]
* ATP6V0B (139799049): V-type H+-transporting ATPase 21kDa proteolipid subunit [K03661]
* NDUFV3 (139799840): NADH dehydrogenase (ubiquinone) flavoprotein 3 [K03944]
* NDUFA2 (139802822): NADH dehydrogenase (ubiquinone) 1 alpha subcomplex subunit 2 [K03946]
* NDUFA8 (139806305): NADH dehydrogenase (ubiquinone) 1 alpha subcomplex subunit 8 [K03952]
* NDUFB3 (139797915): NADH dehydrogenase (ubiquinone) 1 beta subcomplex subunit 3 [K03959]
* NDUFB8 (139798018): NADH dehydrogenase (ubiquinone) 1 beta subcomplex subunit 8 [K03964]
* NDUFB10 (139804001): NADH dehydrogenase (ubiquinone) 1 beta subcomplex subunit 10 [K03966]
* PIGK (139799069): GPI-anchor transamidase subunit K [K05290]
* NDUFA13 (139788155): NADH dehydrogenase (ubiquinone) 1 alpha subcomplex subunit 13 [K11353]

Name of this pathway: Metabolic pathways - Heliangelus exortis (tourmaline sunangel)
KEGG pathway hek01100

Modules complete in this genome
* C10-C20 isoprenoid biosynthesis, non-plant eukaryotes (M00367)
* Ubiquinone biosynthesis, eukaryotes, 4-hydroxybenzoate + polyprenyl-PP => ubiquinone (M00128)
* Adenine ribonucleotide biosynthesis, IMP => ADP,ATP (M00049)
* beta-Oxidation, acyl-CoA synthesis (M00086)
* Lactosylceramide biosynthesis (M00066)
* Glycosaminoglycan biosynthesis, chondroitin sulfate backbone (M00058)
* Catecholamine biosynthesis, tyrosine => dopamine => noradrenaline => adrenaline (M00042)
* Creatine pathway (M00047)
* Sphingosine biosynthesis (M00099)
* UDP-Glc biosynthesis, Glc => UDP-Glc (M00549)
* Fatty acid biosynthesis, elongation (M00083)
* Fatty acid elongation in mitochondria (M00085)
* beta-Oxidation (M00087)
* Phosphatidylethanolamine (PE) biosynthesis, ethanolamine => PE (M00092)
* Heme biosynthesis, animals and fungi, glycine => heme (M00868)
* beta-Oxidation, peroxisome, tri/dihydroxycholestanoyl-CoA => choloyl/chenodeoxycholoyl-CoA (M00862)
* Betaine metabolism, animals, betaine => glycine (M00974)
* GDP-Man biosynthesis, Man => GDP-Man (M01015)
* C19-Steroid hormone biosynthesis, pregnenolone => testosterone => dihydrotestosterone (M00976)
